One subsystem of GCF_019125695.1 (pascalaldo/bigg_models_data), a genome-scale metabolic model of an organism or community that the file does not name: 9 reactions and 11 genes.
The model file names no subsystems; reactions are grouped by the subsystem or pathway that their identifiers have in BiGG, VMH, KEGG or MetaCyc, so a group may be only a fragment of its pathway.

reaction | equation | compartment | EC | gene rule | PMID
6PHBG_2 | Cellobiose 6 phosphate C12H21O14P + H2O → D-Glucose 6-phosphate + D-Glucose + 2 H+ | cytosol | - | CLOINNGCF_019125695_00900 or CLOINNGCF_019125695_06275 or CLOINNGCF_019125695_10600 or CLOINNGCF_019125695_20075 | -
Beta-fructofuranosidase | H2O + Alpha,alpha'-Trehalose 6-phosphate ⇌ D-Fructose + D-Glucose 6-phosphate | cytosol | - | CLOINNGCF_019125695_03650 | -
Maltose 6  phosphate glucosidase | H2O + Maltose 6'-phosphate ⇌ D-Glucose 6-phosphate + D-Glucose | cytosol | 3.2.1.122 | CLOINNGCF_019125695_03650 or CLOINNGCF_019125695_20075 | -
Beta-glucosidase | Cellobiose + H2O ⇌ 2 D-Glucose | cytosol | 3.2.1.21, 3.2.1.74 | CLOINNGCF_019125695_03290 | -
Beta-glucoside kinase | ATP + Cellobiose + H2O → ADP + D-Glucose 6-phosphate + D-Glucose + H+ | cytosol | - | CLOINNGCF_019125695_08255 | -
FFSD_2 | H2O + Sucrose 6-phosphate → Beta-D-fructose + D-Glucose 6-phosphate | cytosol | - | CLOINNGCF_019125695_09260 | -
Alpha glucosidase | H2O + Maltose → 2 D-Glucose | cytosol | 3.2.1.20 | CLOINNGCF_019125695_17905 | -
MNXR86162 | Maltose + Phosphate → H2O + Maltose 6'-phosphate | cytosol | - | CLOINNGCF_019125695_17900 | -
PGMT_2 | Beta D Glucose 1 phosphate → D-Glucose 6-phosphate | cytosol | - | CLOINNGCF_019125695_08540 | -

Genes: CLOINNGCF_019125695_00900, CLOINNGCF_019125695_06275, CLOINNGCF_019125695_10600, CLOINNGCF_019125695_20075, CLOINNGCF_019125695_03290, CLOINNGCF_019125695_08255, CLOINNGCF_019125695_03650, CLOINNGCF_019125695_09260, CLOINNGCF_019125695_17905, CLOINNGCF_019125695_17900, CLOINNGCF_019125695_08540

Subsystem: Starch and sucrose metabolism